Reactions with no subsystem in Escherichia coli (genome 562.33282) (part 1 of 5)
Subsystem of BiGGr 562_33282, a genome-scale metabolic model of Escherichia coli (genome 562.33282). It holds 579 reactions and 253 genes.

1. Glycogen synthase (ADPGlc) (__Ecoli_panGEMs__GLCS1)
   ADP alpha-D-glucoside(2-) -> ADP(3-) + Glycogen + hydron  (cytosol)
   Genes: MJBJOAOO_00292

2. Glycogen phosphorylase (__Ecoli_panGEMs__GLCP)
   Glycogen + hydrogenphosphate -> D-glucopyranose 1-phosphate(2-)  (cytosol)
   Genes: MJBJOAOO_00293 or MJBJOAOO_00306

3. Maltodextrin phosphorylase (maltoheptaose) (__Ecoli_panGEMs__MLTP3)
   Maltoheptaose + hydrogenphosphate <-> D-glucopyranose 1-phosphate(2-) + Maltohexaose  (cytosol)
   Genes: MJBJOAOO_00306

4. Maltodextrin phosphorylase (maltohexaose) (__Ecoli_panGEMs__MLTP2)
   Maltohexaose + hydrogenphosphate <-> D-glucopyranose 1-phosphate(2-) + Maltopentaose  (cytosol)
   Genes: MJBJOAOO_00306

5. Maltodextrin glucosidase (maltopentaose) (__Ecoli_panGEMs__MLTG3)
   water + Maltopentaose -> D-glucopyranose + Maltotetraose  (cytosol)
   Genes: MJBJOAOO_03696

6. Maltodextrin glucosidase (maltotetraose) (__Ecoli_panGEMs__MLTG2)
   water + Maltotetraose -> D-glucopyranose + Maltotriose  (cytosol)
   Genes: MJBJOAOO_03696

7. Maltodextrin glucosidase (maltotriose) (__Ecoli_panGEMs__MLTG1)
   water + Maltotriose -> D-glucopyranose + maltose  (cytosol)
   Genes: MJBJOAOO_03696

8. Amylomaltase (maltopentaose) (__Ecoli_panGEMs__AMALT3)
   maltose + Maltopentaose -> D-glucopyranose + Maltohexaose  (cytosol)
   Genes: MJBJOAOO_00307

9. Maltodextrin glucosidase (maltohexaose) (__Ecoli_panGEMs__MLTG4)
   water + Maltohexaose -> D-glucopyranose + Maltopentaose  (cytosol)
   Genes: MJBJOAOO_03696

10. Maltodextrin phosphorylase (maltopentaose) (__Ecoli_panGEMs__MLTP1)
   Maltopentaose + hydrogenphosphate <-> D-glucopyranose 1-phosphate(2-) + Maltotetraose  (cytosol)
   Genes: MJBJOAOO_00306

11. Amylomaltase (maltotetraose) (__Ecoli_panGEMs__AMALT2)
   maltose + Maltotetraose -> D-glucopyranose + Maltopentaose  (cytosol)
   Genes: MJBJOAOO_00307

12. Amylomaltase (maltohexaose) (__Ecoli_panGEMs__AMALT4)
   maltose + Maltohexaose -> D-glucopyranose + Maltoheptaose  (cytosol)
   Genes: MJBJOAOO_00307

13. Maltodextrin glucosidase (maltoheptaose) (__Ecoli_panGEMs__MLTG5)
   water + Maltoheptaose -> D-glucopyranose + Maltohexaose  (cytosol)
   Genes: MJBJOAOO_03696

14. Amylomaltase (maltotriose) (__Ecoli_panGEMs__AMALT1)
   maltose + Maltotriose -> D-glucopyranose + Maltotetraose  (cytosol)
   Genes: MJBJOAOO_00307

15. 1,4-alpha-glucan branching enzyme (glycogen -> bglycogen) (__Ecoli_panGEMs__GLBRAN2)
   Glycogen -> Branching glycogen  (cytosol)
   Genes: MJBJOAOO_00289

16. Glycogen phosphorylase (__Ecoli_panGEMs__GLCP2)
   Branching glycogen + hydrogenphosphate -> D-glucopyranose 1-phosphate(2-)  (cytosol)
   Genes: MJBJOAOO_00306 or MJBJOAOO_00293

17. 1,4-alpha-glucan branching enzyme (glycogen -> bglycogen) (__Ecoli_panGEMs__GLBRAN2:2)
   Branching glycogen -> Glycogen  (cytosol)
   Genes: MJBJOAOO_00290

18. Biomass reaction (__Ecoli_panGEMs__BIOMASS_Ec_iML1515_WT_75p37M)
   0.000223 (6R)-10-formyltetrahydrofolate(2-) [cytosol] + 0.000223 2-demethylmenaquinol-8 [cytosol] + 2.5e-05 di-mu-sulfido-diiron(2+) [cytosol] + 0.000248 tetra-mu3-sulfido-tetrairon(2+) [cytosol] + 0.000223 5-Methyltetrahydrofolate [cytosol] + 0.000279 acetyl-CoA(4-) [cytosol] + 0.000223 cobamamide [cytosol] + 0.499149 L-alanine [cytosol] + 0.000223 (S)-S-adenosyl-L-methionine [cytosol] + 0.28742 L-argininium(1+) [cytosol] + 0.234232 L-asparagine [cytosol] + 0.234232 L-aspartate(1-) [cytosol] + 75.5522 ATP(4-) [cytosol] + 2e-06 biotinate [cytosol] + 0.004952 calcium(2+) [cytosol] + 0.000223 chorismate(2-) [cytosol] + 0.004952 chloride [cytosol] + 0.002944 Cardiolipin (tetrahexadecanoyl, n-C16:0) [periplasm] + 0.00229 Cardiolipin (tetrahexadec-9-enoyl, n-C16:1) [periplasm] + 0.00118 Cardiolipin (tetraoctadec-11-enoyl, n-C18:1) [periplasm] + 0.000168 coenzyme A(4-) [cytosol] + 2.4e-05 cobalt(2+) [cytosol] + 0.008151 Core oligosaccharide lipid A [extracellular space] + 0.129799 CTP(4-) [cytosol] + 0.000674 copper(2+) [cytosol] + 0.088988 L-cysteine zwitterion [cytosol] + 0.024805 dATP(4-) [cytosol] + 0.025612 dCTP(4-) [cytosol] + 0.025612 dGTP(4-) [cytosol] + 0.024805 dTTP(4-) [cytosol] + 0.000223 enterobactin [cytosol] + 0.000223 Flavin adenine dinucleotide oxidized [cytosol] + 0.006388 iron(2+) [cytosol] + 0.007428 iron(3+) [cytosol] + 0.255712 L-glutamine [cytosol] + 0.255712 L-glutamate(1-) [cytosol] + 0.595297 glycine [cytosol] + 0.154187 Glycogen [cytosol] + 0.000223 glutathionate(1-) [cytosol] + 0.209121 GTP(4-) [cytosol] + 70.0288 water [cytosol] + 0.000223 ferroheme o(2-) [cytosol] + 0.092056 L-histidine zwitterion [cytosol] + 0.282306 L-isoleucine zwitterion [cytosol] + 0.18569 potassium(1+) [cytosol] + 0.437778 L-leucine zwitterion [cytosol] + 3e-06 Lipoate (protein bound) [cytosol] + 0.333448 L-lysinium(1+) [cytosol] + 3.1e-05 malonyl-CoA(5-) [cytosol] + 0.149336 L-methionine [cytosol] + 0.008253 magnesium(2+) [cytosol] + 0.000223 (6R)-5,10-methylenetetrahydrofolate(2-) [cytosol] + 0.000658 manganese(2+) [cytosol] + 7e-06 molybdate [cytosol] + 7e-06 Molybdopterin cytosine dinucleotide [cytosol] + 7e-06 Molybdopterin guanine dinucleotide [cytosol] + 0.000223 menaquinol-8 [cytosol] + 0.001345 Two linked disacharide tripeptide murein units (uncrosslinked, middle of chain) [periplasm] + 0.000605 Two disacharide linked murein units, tripeptide crosslinked tetrapeptide (A2pm->D-ala) (middle of chain) [periplasm] + 0.005381 Two linked disacharide tetrapeptide murein units (uncrosslinked, middle of chain) [periplasm] + 0.005448 Two disacharide linked murein units, tetrapeptide corsslinked tetrapeptide (A2pm->D-ala) (middle of chain) [periplasm] + 0.000673 Three disacharide linked murein units (tetrapeptide crosslinked tetrapeptide (A2pm->D-ala) & tetrapeptide corsslinked tetrapeptide (A2pm->D-ala)) (middle of chain) [periplasm] + 0.001787 NAD(1-) [cytosol] + 4.5e-05 NADH(2-) [cytosol] + 0.000112 NADP(3-) [cytosol] + 0.000335 NADPH(4-) [cytosol] + 0.012379 ammonium [cytosol] + 0.000307 nickel(2+) [cytosol] + 0.044164 1,2-dihexadecanoyl-sn-glycero-3-phosphoethanolamine zwitterion [periplasm] + 0.03435 Phosphatidylethanolamine (dihexadec-9enoyl, n-C16:1) [periplasm] + 0.017704 Phosphatidylethanolamine (dioctadec-11-enoyl, n-C18:1) [periplasm] + 0.010599 Phosphatidylglycerol (dihexadecanoyl, n-C16:0) [periplasm] + 0.008244 Phosphatidylglycerol (dihexadec-9-enoyl, n-C16:1) [periplasm] + 0.004249 Phosphatidylglycerol (dioctadec-11-enoyl, n-C18:1) [periplasm] + 0.180021 L-phenylalanine zwitterion [cytosol] + 0.000223 ferroheme b(2-) [cytosol] + 0.214798 L-proline [cytosol] + 0.03327 1,4-butanediammonium [cytosol] + 0.000223 pyridoxal 5'-phosphate(2-) [cytosol] + 0.000223 ubiquinol-8 [cytosol] + 0.000223 riboflavin [cytosol] + 0.209684 L-serine [cytosol] + 0.000223 siroheme(8-) [cytosol] + 0.004126 sulfate [cytosol] + 0.006744 spermidine(3+) [cytosol] + 9.8e-05 succinyl-CoA(5-) [cytosol] + 0.000223 (6S)-5,6,7,8-tetrahydrofolate(2-) [cytosol] + 0.000223 thiamine(1+) diphosphate(3-) [cytosol] + 0.246506 L-threonine zwitterion [cytosol] + 0.055234 L-tryptophan zwitterion [cytosol] + 0.133993 L-tyrosine [cytosol] + 5.5e-05 ditrans,polycis-undecaprenyl diphosphate(3-) [cytosol] + 0.140101 UTP(4-) [cytosol] + 0.411184 L-valine zwitterion [cytosol] + 0.000324 zinc(2+) [cytosol] -> 75.3772 ADP(3-) [cytosol] + 75.3772 hydron [cytosol] + 75.3732 hydrogenphosphate [cytosol] + 0.749831 diphosphate(3-) [cytosol]

19. Ribonucleoside-diphosphate reductase (ADP) (__Ecoli_panGEMs__RNDR1)
   ADP(3-) + Reduced thioredoxin -> dADP(3-) + water + Oxidized thioredoxin  (cytosol)
   Genes: (MJBJOAOO_01157 and MJBJOAOO_01529 and MJBJOAOO_01528) or (MJBJOAOO_04769 and MJBJOAOO_01529 and MJBJOAOO_01528)

20. Thioredoxin reductase (NADPH) (__Ecoli_panGEMs__TRDR)
   hydron + NADPH(4-) + Oxidized thioredoxin -> NADP(3-) + Reduced thioredoxin  (cytosol)
   Genes: (MJBJOAOO_01916 and MJBJOAOO_04769) or (MJBJOAOO_01157 and MJBJOAOO_01916)

21. Ribonucleoside-diphosphate reductase (CDP) (__Ecoli_panGEMs__RNDR3)
   CDP(3-) + Reduced thioredoxin -> dCDP(3-) + water + Oxidized thioredoxin  (cytosol)
   Genes: (MJBJOAOO_04769 and MJBJOAOO_01529 and MJBJOAOO_01528) or (MJBJOAOO_01157 and MJBJOAOO_01529 and MJBJOAOO_01528)

22. Ribonucleoside-diphosphate reductase (UDP) (__Ecoli_panGEMs__RNDR4)
   Reduced thioredoxin + UDP(3-) -> dUDP(3-) + water + Oxidized thioredoxin  (cytosol)
   Genes: (MJBJOAOO_04769 and MJBJOAOO_01529 and MJBJOAOO_01528) or (MJBJOAOO_01529 and MJBJOAOO_01528 and MJBJOAOO_01157)

23. Phosphoadenylyl-sulfate reductase (thioredoxin) (__Ecoli_panGEMs__PAPSR)
   3'-phosphonato-5'-adenylyl sulfate(4-) + Reduced thioredoxin -> 2 hydron + adenosine 3',5'-bismonophosphate(4-) + sulfite + Oxidized thioredoxin  (cytosol)
   Genes: (MJBJOAOO_01157 and MJBJOAOO_01000) or (MJBJOAOO_04769 and MJBJOAOO_01000)

24. FMN adenylyltransferase (__Ecoli_panGEMs__FMNAT)
   ATP(4-) + FMN + hydron -> Flavin adenine dinucleotide oxidized + diphosphate(3-)  (cytosol)
   Genes: MJBJOAOO_04059

25. Glutamyl-tRNA reductase (__Ecoli_panGEMs__GLUTRR)
   L-Glutamyl-tRNA(Glu) + hydron + NADPH(4-) -> (S)-4-amino-5-oxopentanoic acid + NADP(3-) + TRNA (Glu)  (cytosol)
   Genes: MJBJOAOO_02286

26. Glutamyl-tRNA synthetase (__Ecoli_panGEMs__GLUTRS)
   ATP(4-) + L-glutamate(1-) + TRNA (Glu) -> adenosine 5'-monophosphate(2-) + L-Glutamyl-tRNA(Glu) + diphosphate(3-)  (cytosol)
   Genes: MJBJOAOO_01383

27. glutamate dehydrogenase (NADP) (GLUDy_1)
   L-glutamate(1-) + water + NADP(3-) <-> 2-oxoglutarate(2-) + hydron + NADPH(4-) + ammonium  (cytosol)
   Genes: MJBJOAOO_02853 or (MJBJOAOO_00492 and MJBJOAOO_00493)

28. Beta-ketoacyl-ACP synthase (__Ecoli_panGEMs__KAS14)
   Acetyl-ACP + hydron + Malonyl-[acyl-carrier protein] -> Acyl carrier protein + Acetoacetyl-ACP + carbon dioxide  (cytosol)
   Genes: MJBJOAOO_01446 or MJBJOAOO_02119

29. Acyl-[acyl-carrier-protein] synthetase (n-C14:0) (__Ecoli_panGEMs__AACPS1)
   Acyl carrier protein + ATP(4-) + tetradecanoate -> adenosine 5'-monophosphate(2-) + Myristoyl-ACP (n-C14:0ACP) + diphosphate(3-)  (cytosol)
   Genes: MJBJOAOO_02118 and MJBJOAOO_00933

30. Endotoxin Synthesis (myristoyl transferase) (__Ecoli_panGEMs__EDTXS2)
   KDO(2)-lipid IV(A) with laurate + Myristoyl-ACP (n-C14:0ACP) -> Acyl carrier protein + (Kdo)2-lipid A(6-) (E. coli)  (cytosol)
   Genes: MJBJOAOO_02957

31. Malonyl-CoA-ACP transacylase (__Ecoli_panGEMs__MCOATA)
   Acyl carrier protein + malonyl-CoA(5-) <-> coenzyme A(4-) + Malonyl-[acyl-carrier protein]  (cytosol)
   Genes: MJBJOAOO_02118 and MJBJOAOO_02116

32. Malonyl-ACP decarboxylase (__Ecoli_panGEMs__MACPD)
   hydron + Malonyl-[acyl-carrier protein] -> Acetyl-ACP + carbon dioxide  (cytosol)
   Genes: MJBJOAOO_01446

33. Acetyl-CoA ACP transacylase (__Ecoli_panGEMs__ACOATA)
   Acyl carrier protein + acetyl-CoA(4-) <-> Acetyl-ACP + coenzyme A(4-)  (cytosol)
   Genes: MJBJOAOO_02118 and MJBJOAOO_02115

34. Acyl-carrier protein synthase (__Ecoli_panGEMs__ACPS1)
   Apoprotein + coenzyme A(4-) -> Acyl carrier protein + hydron + adenosine 3',5'-bismonophosphate(4-)  (cytosol)
   Genes: MJBJOAOO_01176 or MJBJOAOO_00248

35. Acyl-[acyl-carrier-protein] synthetase  (n-C14:1) (__Ecoli_panGEMs__AACPS2)
   Acyl carrier protein + ATP(4-) + myristoleate -> adenosine 5'-monophosphate(2-) + diphosphate(3-) + Cis-tetradec-7-enoyl-[acyl-carrier protein] (n-C14:1)  (cytosol)
   Genes: MJBJOAOO_02118 and MJBJOAOO_00933

36. 3-oxoacyl-[acyl-carrier-protein] synthase (n-C16:1) (__Ecoli_panGEMs__3OAS161)
   hydron + Malonyl-[acyl-carrier protein] + Cis-tetradec-7-enoyl-[acyl-carrier protein] (n-C14:1) -> 3-oxo-cis-palm-9-eoyl-[acyl-carrier protein] + Acyl carrier protein + carbon dioxide  (cytosol)
   Genes: MJBJOAOO_01446

37. 3-oxoacyl-[acyl-carrier-protein] reductase (n-C16:1) (__Ecoli_panGEMs__3OAR161)
   3-oxo-cis-palm-9-eoyl-[acyl-carrier protein] + hydron + NADPH(4-) -> (R)-3-hydroxy-cis-palm-9-eoyl-[acyl-carrier protein] + NADP(3-)  (cytosol)
   Genes: MJBJOAOO_02117

38. 3-hydroxyacyl-[acyl-carrier-protein] dehydratase (n-C16:1) (__Ecoli_panGEMs__3HAD161)
   (R)-3-hydroxy-cis-palm-9-eoyl-[acyl-carrier protein] -> water + Trans-3-cis-9-palmitoleoyl-[acyl-carrier protein]  (cytosol)
   Genes: MJBJOAOO_01982 or MJBJOAOO_03906

39. Enoyl-[acyl-carrier-protein] reductase (NADH) (n-C16:1) (__Ecoli_panGEMs__EAR161x)
   hydron + NADH(2-) + Trans-3-cis-9-palmitoleoyl-[acyl-carrier protein] -> Cis-hexadec-9-enoyl-[acyl-carrier protein] (n-C16:1) + NAD(1-)  (cytosol)
   Genes: MJBJOAOO_02367

40. Endotoxin Synthesis (palmitoleoyl ACP) (__Ecoli_panGEMs__EDTXS3)
   Cis-hexadec-9-enoyl-[acyl-carrier protein] (n-C16:1) + (KDO)2-lipid IVA(6-) -> Acyl carrier protein + KDO(2)-lipid IV(A) with palmitoleoyl  (cytosol)
   Genes: MJBJOAOO_01403

41. Acyl-[acyl-carrier-protein] synthetase  (n-C16:0) (__Ecoli_panGEMs__AACPS3)
   Acyl carrier protein + ATP(4-) + hexadecanoate -> adenosine 5'-monophosphate(2-) + Palmitoyl-ACP (n-C16:0ACP) + diphosphate(3-)  (cytosol)
   Genes: MJBJOAOO_02118 and MJBJOAOO_00933

42. Glycerol-3-phosphate acyltransferase (C16:0) (__Ecoli_panGEMs__G3PAT160)
   sn-glycerol 3-phosphate(2-) + Palmitoyl-ACP (n-C16:0ACP) -> 1-palmitoyl-sn-glycerol 3-phosphate(2-) + Acyl carrier protein  (cytosol)
   Genes: MJBJOAOO_02118 and MJBJOAOO_04482

43. 1-hexadecanoyl-sn-glycerol 3-phosphate O-acyltransferase (n-C16:0) (__Ecoli_panGEMs__AGPAT160)
   1-palmitoyl-sn-glycerol 3-phosphate(2-) + Palmitoyl-ACP (n-C16:0ACP) -> Acyl carrier protein + 1,2-dihexadecanoyl-sn-glycerol-3-phosphate(2-)  (cytosol)
   Genes: MJBJOAOO_00684

44. Acyl-[acyl-carrier-protein] synthetase  (n-C16:1) (__Ecoli_panGEMs__AACPS4)
   Acyl carrier protein + ATP(4-) + palmitoleate -> adenosine 5'-monophosphate(2-) + Cis-hexadec-9-enoyl-[acyl-carrier protein] (n-C16:1) + diphosphate(3-)  (cytosol)
   Genes: MJBJOAOO_00933 and MJBJOAOO_02118

45. 3-oxoacyl-[acyl-carrier-protein] synthase (n-C18:1) (__Ecoli_panGEMs__3OAS181)
   hydron + Cis-hexadec-9-enoyl-[acyl-carrier protein] (n-C16:1) + Malonyl-[acyl-carrier protein] -> 3-oxo-cis-vacc-11-enoyl-[acyl-carrier protein] + Acyl carrier protein + carbon dioxide  (cytosol)
   Genes: MJBJOAOO_02119

46. 3-oxoacyl-[acyl-carrier-protein] reductase (n-C18:1) (__Ecoli_panGEMs__3OAR181)
   3-oxo-cis-vacc-11-enoyl-[acyl-carrier protein] + hydron + NADPH(4-) -> (R)-3-hydroxy-cis-vacc-11-enoyl-[acyl-carrier protein] + NADP(3-)  (cytosol)
   Genes: MJBJOAOO_02117

47. 3-hydroxyacyl-[acyl-carrier-protein] dehydratase (n-C18:1) (__Ecoli_panGEMs__3HAD181)
   (R)-3-hydroxy-cis-vacc-11-enoyl-[acyl-carrier protein] -> water + Trans-3-cis-11-vacceoyl-[acyl-carrier protein]  (cytosol)
   Genes: MJBJOAOO_01982 or MJBJOAOO_03906

48. Enoyl-[acyl-carrier-protein] reductase (NADH) (n-C18:1) (__Ecoli_panGEMs__EAR181x)
   hydron + NADH(2-) + Trans-3-cis-11-vacceoyl-[acyl-carrier protein] -> NAD(1-) + Cis-octadec-11-enoyl-[acyl-carrier protein] (n-C18:1)  (cytosol)
   Genes: MJBJOAOO_02367

49. Glycerol-3-phosphate acyltransferase (C18:1) (__Ecoli_panGEMs__G3PAT181)
   sn-glycerol 3-phosphate(2-) + Cis-octadec-11-enoyl-[acyl-carrier protein] (n-C18:1) -> 1-octadec-11-enoyl-sn-glycerol 3-phosphate + Acyl carrier protein  (cytosol)
   Genes: MJBJOAOO_02118 and MJBJOAOO_04482

50. 1-octadec-7-enoyl-sn-glycerol 3-phosphate O-acyltransferase (n-C18:1) (__Ecoli_panGEMs__AGPAT181)
   1-octadec-11-enoyl-sn-glycerol 3-phosphate + Cis-octadec-11-enoyl-[acyl-carrier protein] (n-C18:1) -> Acyl carrier protein + 1,2-dioctadec-11-enoyl-sn-glycerol 3-phosphate  (cytosol)
   Genes: MJBJOAOO_00684

51. UDP-N-acetylglucosamine acyltransferase (__Ecoli_panGEMs__UAGAAT)
   (R)-3-Hydroxytetradecanoyl-[acyl-carrier protein] + UDP-N-acetyl-alpha-D-glucosamine(2-) <-> Acyl carrier protein + UDP-3-O-[(3R)-3-hydroxytetradecanoyl]-N-acetylglucosamine(2-)  (cytosol)
   Genes: MJBJOAOO_02118 and MJBJOAOO_03905

52. Acyl-[acyl-carrier-protein] synthetase  (n-C18:1) (__Ecoli_panGEMs__AACPS5)
   Acyl carrier protein + ATP(4-) + oleate -> adenosine 5'-monophosphate(2-) + Cis-octadec-11-enoyl-[acyl-carrier protein] (n-C18:1) + diphosphate(3-)  (cytosol)
   Genes: MJBJOAOO_02118 and MJBJOAOO_00933

53. Acyl-(acyl carrier protein):phosphate acyltransferase (C18:1) (__Ecoli_panGEMs__ACPPAT181)
   hydron + Cis-octadec-11-enoyl-[acyl-carrier protein] (n-C18:1) + hydrogenphosphate -> Acyl carrier protein + Octadecanoyl-phosphate (n-C18:1)  (cytosol)
   Genes: MJBJOAOO_02118 and MJBJOAOO_02114

54. Acyl-[acyl-carrier-protein] synthetase  (n-C10:0) (__Ecoli_panGEMs__AACPS8)
   Acyl carrier protein + ATP(4-) + decanoate -> adenosine 5'-monophosphate(2-) + Decanoyl-ACP (n-C10:0ACP) + diphosphate(3-)  (cytosol)
   Genes: MJBJOAOO_02118 and MJBJOAOO_00933

55. 3-oxoacyl-[acyl-carrier-protein] synthase (n-C12:0) (__Ecoli_panGEMs__3OAS120)
   Decanoyl-ACP (n-C10:0ACP) + hydron + Malonyl-[acyl-carrier protein] -> 3-Oxododecanoyl-[acyl-carrier protein] + Acyl carrier protein + carbon dioxide  (cytosol)
   Genes: MJBJOAOO_02119 or MJBJOAOO_01446

56. 3-oxoacyl-[acyl-carrier-protein] reductase (n-C12:0) (__Ecoli_panGEMs__3OAR120)
   3-Oxododecanoyl-[acyl-carrier protein] + hydron + NADPH(4-) <-> (R)-3-Hydroxydodecanoyl-[acyl-carrier protein] + NADP(3-)  (cytosol)
   Genes: MJBJOAOO_02117

57. 3-hydroxyacyl-[acyl-carrier-protein] dehydratase (n-C12:0) (__Ecoli_panGEMs__3HAD120)
   (R)-3-Hydroxydodecanoyl-[acyl-carrier protein] -> water + Trans-Dodec-2-enoyl-[acyl-carrier protein]  (cytosol)
   Genes: MJBJOAOO_03906 or MJBJOAOO_01982

58. Enoyl-[acyl-carrier-protein] reductase (NADPH) (n-C12:0) (__Ecoli_panGEMs__EAR120y)
   hydron + NADPH(4-) + Trans-Dodec-2-enoyl-[acyl-carrier protein] -> Dodecanoyl-ACP (n-C12:0ACP) + NADP(3-)  (cytosol)
   Genes: MJBJOAOO_02367

59. Endotoxin Synthesis (lauroyl transferase) (__Ecoli_panGEMs__EDTXS1)
   Dodecanoyl-ACP (n-C12:0ACP) + (KDO)2-lipid IVA(6-) -> Acyl carrier protein + KDO(2)-lipid IV(A) with laurate  (cytosol)
   Genes: MJBJOAOO_02079

60. Acyl-[acyl-carrier-protein] synthetase  (n-C8:0) (__Ecoli_panGEMs__AACPS9)
   Acyl carrier protein + ATP(4-) + octanoate -> adenosine 5'-monophosphate(2-) + Octanoyl-ACP (n-C8:0ACP) + diphosphate(3-)  (cytosol)
   Genes: MJBJOAOO_02118 and MJBJOAOO_00933

61. 3-oxoacyl-[acyl-carrier-protein] synthase (n-C10:0) (__Ecoli_panGEMs__3OAS100)
   hydron + Malonyl-[acyl-carrier protein] + Octanoyl-ACP (n-C8:0ACP) -> 3-Oxodecanoyl-[acyl-carrier protein] + Acyl carrier protein + carbon dioxide  (cytosol)
   Genes: MJBJOAOO_01446 or MJBJOAOO_02119

62. 3-oxoacyl-[acyl-carrier-protein] reductase (n-C10:0) (__Ecoli_panGEMs__3OAR100)
   3-Oxodecanoyl-[acyl-carrier protein] + hydron + NADPH(4-) <-> (R)-3-Hydroxydecanoyl-[acyl-carrier protein] + NADP(3-)  (cytosol)
   Genes: MJBJOAOO_02117

63. 3-hydroxyacyl-[acyl-carrier-protein] dehydratase (n-C10:0) (__Ecoli_panGEMs__3HAD100)
   (R)-3-Hydroxydecanoyl-[acyl-carrier protein] -> water + Trans-Dec-2-enoyl-[acyl-carrier protein]  (cytosol)
   Genes: MJBJOAOO_01982 or MJBJOAOO_03906

64. Trans-2-decenoyl-ACP isomerase (__Ecoli_panGEMs__T2DECAI)
   Trans-Dec-2-enoyl-[acyl-carrier protein] <-> Cis-dec-3-enoyl-[acyl-carrier protein] (n-C10:1)  (cytosol)
   Genes: MJBJOAOO_01982

65. 3-oxoacyl-[acyl-carrier-protein] synthase (n-C12:1) (__Ecoli_panGEMs__3OAS121)
   Cis-dec-3-enoyl-[acyl-carrier protein] (n-C10:1) + hydron + Malonyl-[acyl-carrier protein] -> 3-oxo-cis-dodec-5-enoyl-[acyl-carrier protein] + Acyl carrier protein + carbon dioxide  (cytosol)
   Genes: MJBJOAOO_01446

66. 3-oxoacyl-[acyl-carrier-protein] reductase (n-C12:1) (__Ecoli_panGEMs__3OAR121)
   3-oxo-cis-dodec-5-enoyl-[acyl-carrier protein] + hydron + NADPH(4-) -> (R)-3-hydroxy-cis-dodec-5-enoyl-[acyl-carrier protein] + NADP(3-)  (cytosol)
   Genes: MJBJOAOO_02117

67. 3-hydroxyacyl-[acyl-carrier-protein] dehydratase (n-C12:1) (__Ecoli_panGEMs__3HAD121)
   (R)-3-hydroxy-cis-dodec-5-enoyl-[acyl-carrier protein] -> water + Trans-3-cis-5-dodecenoyl-[acyl-carrier protein]  (cytosol)
   Genes: MJBJOAOO_01982 or MJBJOAOO_03906

68. Enoyl-[acyl-carrier-protein] reductase (NADPH) (n-C12:1) (__Ecoli_panGEMs__EAR121y)
   hydron + NADPH(4-) + Trans-3-cis-5-dodecenoyl-[acyl-carrier protein] -> Cis-dodec-5-enoyl-[acyl-carrier protein] (n-C12:1) + NADP(3-)  (cytosol)
   Genes: MJBJOAOO_02367

69. 3-oxoacyl-[acyl-carrier-protein] synthase (n-C14:1) (__Ecoli_panGEMs__3OAS141)
   Cis-dodec-5-enoyl-[acyl-carrier protein] (n-C12:1) + hydron + Malonyl-[acyl-carrier protein] -> 3-oxo-cis-myristol-7-eoyl-[acyl-carrier protein] + Acyl carrier protein + carbon dioxide  (cytosol)
   Genes: MJBJOAOO_01446

70. 3-oxoacyl-[acyl-carrier-protein] reductase (n-C14:1) (__Ecoli_panGEMs__3OAR141)
   3-oxo-cis-myristol-7-eoyl-[acyl-carrier protein] + hydron + NADPH(4-) -> (R)-3-hydroxy-cis-myristol-7-eoyl-[acyl-carrier protein] + NADP(3-)  (cytosol)
   Genes: MJBJOAOO_02117

71. 3-hydroxyacyl-[acyl-carrier-protein] dehydratase (n-C14:1) (__Ecoli_panGEMs__3HAD141)
   (R)-3-hydroxy-cis-myristol-7-eoyl-[acyl-carrier protein] -> water + Trans-3-cis-7-myristoleoyl-[acyl-carrier protein]  (cytosol)
   Genes: MJBJOAOO_01982 or MJBJOAOO_03906

72. Enoyl-[acyl-carrier-protein] reductase (NADPH) (n-C14:1) (__Ecoli_panGEMs__EAR141y)
   hydron + NADPH(4-) + Trans-3-cis-7-myristoleoyl-[acyl-carrier protein] -> NADP(3-) + Cis-tetradec-7-enoyl-[acyl-carrier protein] (n-C14:1)  (cytosol)
   Genes: MJBJOAOO_02367

73. Glycerol-3-phosphate acyltransferase (C14:1) (__Ecoli_panGEMs__G3PAT141)
   sn-glycerol 3-phosphate(2-) + Cis-tetradec-7-enoyl-[acyl-carrier protein] (n-C14:1) -> 1-tetradec-7-enoyl-sn-glycerol 3-phosphate + Acyl carrier protein  (cytosol)
   Genes: MJBJOAOO_02118 and MJBJOAOO_04482

74. 1-tetradec-7-enoyl-sn-glycerol 3-phosphate O-acyltransferase (n-C14:1) (__Ecoli_panGEMs__AGPAT141)
   1-tetradec-7-enoyl-sn-glycerol 3-phosphate + Cis-tetradec-7-enoyl-[acyl-carrier protein] (n-C14:1) -> Acyl carrier protein + 1,2-ditetradec-7-enoyl-sn-glycerol 3-phosphate  (cytosol)
   Genes: MJBJOAOO_00684

75. Acyl-[acyl-carrier-protein] synthetase  (n-C18:0) (__Ecoli_panGEMs__AACPS6)
   Acyl carrier protein + ATP(4-) + octadecanoate -> adenosine 5'-monophosphate(2-) + Octadecanoyl-ACP (n-C18:0ACP) + diphosphate(3-)  (cytosol)
   Genes: MJBJOAOO_02118 and MJBJOAOO_00933

76. Glycerol-3-phosphate acyltransferase (C18:0) (__Ecoli_panGEMs__G3PAT180)
   sn-glycerol 3-phosphate(2-) + Octadecanoyl-ACP (n-C18:0ACP) -> 1-stearoyl-sn-glycero-3-phosphate(2-) + Acyl carrier protein  (cytosol)
   Genes: MJBJOAOO_02118 and MJBJOAOO_04482

77. 1-octadecanoyl-sn-glycerol 3-phosphate O-acyltransferase (n-C18:0) (__Ecoli_panGEMs__AGPAT180)
   1-stearoyl-sn-glycero-3-phosphate(2-) + Octadecanoyl-ACP (n-C18:0ACP) -> Acyl carrier protein + 1,2-dioctadecanoyl-sn-glycerol 3-phosphate  (cytosol)
   Genes: MJBJOAOO_00684

78. Acyl-[acyl-carrier-protein] synthetase  (n-C12:0) (__Ecoli_panGEMs__AACPS7)
   Acyl carrier protein + ATP(4-) + dodecanoate -> adenosine 5'-monophosphate(2-) + Dodecanoyl-ACP (n-C12:0ACP) + diphosphate(3-)  (cytosol)
   Genes: MJBJOAOO_02118 and MJBJOAOO_00933

79. 1-tetradecanoyl-sn-glycerol 3-phosphate O-acyltransferase (n-C12:0) (__Ecoli_panGEMs__AGPAT120)
   1-lauroyl-sn-glycerol 3-phosphate(2-) + Dodecanoyl-ACP (n-C12:0ACP) -> Acyl carrier protein + 1,2-didodecanoyl-sn-glycerol 3-phosphate  (cytosol)
   Genes: MJBJOAOO_00684

80. Phosphatidate phosphatase (n-C12:0) (__Ecoli_panGEMs__PAPA120)
   water + 1,2-didodecanoyl-sn-glycerol 3-phosphate -> 1,2-dilauroyl-sn-glycerol + hydrogenphosphate  (cytosol)
   Genes: MJBJOAOO_02356

81. Diacylglycerol kinase (n-C12:0) (__Ecoli_panGEMs__DAGK120)
   1,2-dilauroyl-sn-glycerol + ATP(4-) -> ADP(3-) + hydron + 1,2-didodecanoyl-sn-glycerol 3-phosphate  (cytosol)
   Genes: MJBJOAOO_04481

82. CDP-diacylglycerol synthetase (n-C12:0) (__Ecoli_panGEMs__DASYN120)
   CTP(4-) + hydron + 1,2-didodecanoyl-sn-glycerol 3-phosphate -> CDP-1,2-didodecanoylglycerol + diphosphate(3-)  (cytosol)
   Genes: MJBJOAOO_02456

83. Phosphatidylglycerol synthase (n-C12:0) (__Ecoli_panGEMs__PGSA120)
   CDP-1,2-didodecanoylglycerol + sn-glycerol 3-phosphate(2-) -> cytidine 5'-monophosphate(2-) + hydron + Phosphatidylglycerophosphate (didodecanoyl, n-C12:0)  (cytosol)
   Genes: MJBJOAOO_03012

84. Phosphatidylglycerol phosphate phosphatase (n-C14:0) (__Ecoli_panGEMs__PGPP120)
   water + Phosphatidylglycerophosphate (didodecanoyl, n-C12:0) -> Phosphatidylglycerol (didodecanoyl, n-C12:0) + hydrogenphosphate  (cytosol)
   Genes: MJBJOAOO_03681 or MJBJOAOO_02356

85. Lysophospholipase L2 (acyltransferase, 2-acyl-glycerophosphoglycerol, n-C12:0) (__Ecoli_panGEMs__LPLIPAL2ATG120)
   2-Acyl-sn-glycero-3-phosphoglycerol (n-C12:0) + Phosphatidylglycerol (didodecanoyl, n-C12:0) -> Acyl phosphatidylglycerol (n-C12:0) + sn-glycero-3-phosphoglycerol(1-)  (cytosol)
   Genes: MJBJOAOO_04725

86. Lysophospholipase L2 (acyltransferase, 2-acyl-glycerophosphoethanolamine, n-C12:0) (__Ecoli_panGEMs__LPLIPAL2ATE120)
   2-Acyl-sn-glycero-3-phosphoethanolamine (n-C12:0) + Phosphatidylglycerol (didodecanoyl, n-C12:0) -> Acyl phosphatidylglycerol (n-C12:0) + glycerophosphatidylethanolamine  (cytosol)
   Genes: MJBJOAOO_04725

87. FAD reductase (__Ecoli_panGEMs__FADRx)
   Flavin adenine dinucleotide oxidized + hydron + NADH(2-) -> FADH2(2-) + NAD(1-)  (cytosol)
   Genes: MJBJOAOO_04708

88. Fe(III) reduction (__Ecoli_panGEMs__FE3Ri)
   FADH2(2-) + 2 iron(3+) -> Flavin adenine dinucleotide oxidized + 2 iron(2+) + 2 hydron  (cytosol)
   Genes: MJBJOAOO_04708

89. Sirohydrochlorin ferrochelatase (__Ecoli_panGEMs__SHCHF)
   iron(2+) + Sirohydrochlorin -> 3 hydron + siroheme(8-)  (cytosol)
   Genes: MJBJOAOO_00356

90. FMN reductase (__Ecoli_panGEMs__FMNRx2)
   FMN + hydron + NADPH(4-) -> FMNH2(2-) + NADP(3-)  (cytosol)
   Genes: MJBJOAOO_04708 or MJBJOAOO_01965 or (MJBJOAOO_00998 and MJBJOAOO_00999)

91. FMNH2-dependent monooxygenase (__Ecoli_panGEMs__FDMO)
   FMNH2(2-) + isethionate + dioxygen -> FMN + (Z)-1,2-ethenediol + water + hydron + sulfite  (cytosol)
   Genes: MJBJOAOO_01963

92. Acid phosphatase (FMN) (__Ecoli_panGEMs__ACP1_FMN)
   FMN + water -> hydrogenphosphate + riboflavin  (cytosol)
   Genes: MJBJOAOO_04737 or MJBJOAOO_03650 or MJBJOAOO_01824

93. Riboflavin kinase (__Ecoli_panGEMs__RBFK)
   ATP(4-) + riboflavin -> ADP(3-) + FMN + hydron  (cytosol)
   Genes: MJBJOAOO_04059

94. FMN reductase (__Ecoli_panGEMs__FMNRx)
   FMN + hydron + NADH(2-) -> FMNH2(2-) + NAD(1-)  (cytosol)
   Genes: MJBJOAOO_01965 or MJBJOAOO_04708

95. FMNH2-dependent monooxygenase (ethanesulfonate) (__Ecoli_panGEMs__FDMO3)
   ethanesulfonate + FMNH2(2-) + dioxygen -> acetaldehyde + FMN + water + hydron + sulfite  (cytosol)
   Genes: MJBJOAOO_01963

96. 5,10-methylenetetrahydrofolate reductase (NADH) (__Ecoli_panGEMs__MTHFR2)
   2 hydron + (6R)-5,10-methylenetetrahydrofolate(2-) + NADH(2-) -> 5-Methyltetrahydrofolate + NAD(1-)  (cytosol)
   Genes: MJBJOAOO_04596

97. Methionine synthase (__Ecoli_panGEMs__METS)
   5-Methyltetrahydrofolate + L-homocysteine zwitterion -> hydron + L-methionine + (6S)-5,6,7,8-tetrahydrofolate(2-)  (cytosol)
   Genes: MJBJOAOO_04518 or MJBJOAOO_04721

98. Beta-ketoacyl-ACP synthase (2) (__Ecoli_panGEMs__KAS15)
   acetyl-CoA(4-) + hydron + Malonyl-[acyl-carrier protein] -> Acetoacetyl-ACP + carbon dioxide + coenzyme A(4-)  (cytosol)
   Genes: MJBJOAOO_02115

99. 3-oxoacyl-[acyl-carrier-protein] reductase (n-C4:0) (__Ecoli_panGEMs__3OAR40)
   Acetoacetyl-ACP + hydron + NADPH(4-) <-> (3R)-3-Hydroxyacyl-[acyl-carrier protein] + NADP(3-)  (cytosol)
   Genes: MJBJOAOO_02117

100. 3-hydroxyacyl-[acyl-carrier-protein] dehydratase (n-C4:0) (__Ecoli_panGEMs__3HAD40)
   (3R)-3-Hydroxyacyl-[acyl-carrier protein] -> But-2-enoyl-[acyl-carrier protein] + water  (cytosol)
   Genes: MJBJOAOO_01982 or MJBJOAOO_03906

101. Enoyl-[acyl-carrier-protein] reductase (NADPH) (n-C4:0) (__Ecoli_panGEMs__EAR40y)
   But-2-enoyl-[acyl-carrier protein] + hydron + NADPH(4-) -> Butyryl-ACP (n-C4:0ACP) + NADP(3-)  (cytosol)
   Genes: MJBJOAOO_02367

102. 3-oxoacyl-[acyl-carrier-protein] synthase (n-C6:0) (__Ecoli_panGEMs__3OAS60)
   Butyryl-ACP (n-C4:0ACP) + hydron + Malonyl-[acyl-carrier protein] -> 3-Oxohexanoyl-[acyl-carrier protein] + Acyl carrier protein + carbon dioxide  (cytosol)
   Genes: MJBJOAOO_02119 or MJBJOAOO_01446

103. 3-oxoacyl-[acyl-carrier-protein] reductase (n-C6:0) (__Ecoli_panGEMs__3OAR60)
   3-Oxohexanoyl-[acyl-carrier protein] + hydron + NADPH(4-) <-> (R)-3-Hydroxyhexanoyl-[acyl-carrier protein] + NADP(3-)  (cytosol)
   Genes: MJBJOAOO_02117

104. 3-hydroxyacyl-[acyl-carrier-protein] dehydratase (n-C6:0) (__Ecoli_panGEMs__3HAD60)
   (R)-3-Hydroxyhexanoyl-[acyl-carrier protein] -> water + Trans-Hex-2-enoyl-[acyl-carrier protein]  (cytosol)
   Genes: MJBJOAOO_01982 or MJBJOAOO_03906

105. Enoyl-[acyl-carrier-protein] reductase (NADPH) (n-C6:0) (__Ecoli_panGEMs__EAR60y)
   hydron + NADPH(4-) + Trans-Hex-2-enoyl-[acyl-carrier protein] -> Hexanoyl-ACP (n-C6:0ACP) + NADP(3-)  (cytosol)
   Genes: MJBJOAOO_02367

106. 3-oxoacyl-[acyl-carrier-protein] synthase (n-C8:0) (__Ecoli_panGEMs__3OAS80)
   hydron + Hexanoyl-ACP (n-C6:0ACP) + Malonyl-[acyl-carrier protein] -> 3-Oxooctanoyl-[acyl-carrier protein] + Acyl carrier protein + carbon dioxide  (cytosol)
   Genes: MJBJOAOO_01446 or MJBJOAOO_02119

107. 3-oxoacyl-[acyl-carrier-protein] reductase (n-C8:0) (__Ecoli_panGEMs__3OAR80)
   3-Oxooctanoyl-[acyl-carrier protein] + hydron + NADPH(4-) <-> (R)-3-Hydroxyoctanoyl-[acyl-carrier protein] + NADP(3-)  (cytosol)
   Genes: MJBJOAOO_02117

108. 3-hydroxyacyl-[acyl-carrier-protein] dehydratase (n-C8:0) (__Ecoli_panGEMs__3HAD80)
   (R)-3-Hydroxyoctanoyl-[acyl-carrier protein] -> water + Trans-Oct-2-enoyl-[acyl-carrier protein]  (cytosol)
   Genes: MJBJOAOO_01982 or MJBJOAOO_03906

109. Enoyl-[acyl-carrier-protein] reductase (NADPH) (n-C8:0) (__Ecoli_panGEMs__EAR80y)
   hydron + NADPH(4-) + Trans-Oct-2-enoyl-[acyl-carrier protein] -> NADP(3-) + Octanoyl-ACP (n-C8:0ACP)  (cytosol)
   Genes: MJBJOAOO_02367

110. Fatty-acyl-ACP hydrolase (__Ecoli_panGEMs__FA80ACPHi)
   water + Octanoyl-ACP (n-C8:0ACP) -> Acyl carrier protein + hydron + octanoate  (cytosol)
   Genes: MJBJOAOO_03695

111. CDP-diacylglycerol synthetase (n-C16:1) (__Ecoli_panGEMs__DASYN161)
   CTP(4-) + hydron + 1,2-dihexadec-9-enoyl-sn-glycerol 3-phosphate -> CDP-1,2-dihexadec-9-enoylglycerol + diphosphate(3-)  (cytosol)
   Genes: MJBJOAOO_03911

112. CDP-Diacylglycerol pyrophostatase (n-C16:1) (__Ecoli_panGEMs__CDAPPA161)
   CDP-1,2-dihexadec-9-enoylglycerol + water -> cytidine 5'-monophosphate(2-) + 2 hydron + 1,2-dihexadec-9-enoyl-sn-glycerol 3-phosphate  (cytosol)
   Genes: MJBJOAOO_04623

113. Phosphatidate phosphatase (n-C16:1) (__Ecoli_panGEMs__PAPA161)
   water + 1,2-dihexadec-9-enoyl-sn-glycerol 3-phosphate -> 1,2-di-palmitoleoyl-2-sn-glycerol + hydrogenphosphate  (cytosol)
   Genes: MJBJOAOO_02356

114. Diacylglycerol kinase (n-C16:1) (__Ecoli_panGEMs__DAGK161)
   1,2-di-palmitoleoyl-2-sn-glycerol + ATP(4-) -> ADP(3-) + hydron + 1,2-dihexadec-9-enoyl-sn-glycerol 3-phosphate  (cytosol)
   Genes: MJBJOAOO_04481

115. Ribonucleoside-diphosphate reductase (ADP) (glutaredoxin) (__Ecoli_panGEMs__RNDR1b)
   ADP(3-) + Glutaredoxin (reduced) -> dADP(3-) + Glutaredoxin (oxidized) + water  (cytosol)
   Genes: (MJBJOAOO_01096 and MJBJOAOO_01095 and MJBJOAOO_02089) or (MJBJOAOO_01096 and MJBJOAOO_01095 and MJBJOAOO_00093) or (MJBJOAOO_01877 and MJBJOAOO_01096 and MJBJOAOO_01095) or (MJBJOAOO_01096 and MJBJOAOO_01095 and MJBJOAOO_02744)